P. pastoris model iMT1026 v3 (27410/group-assignment-2021-group-8-malonic-acid-in-k-phaffii), a genome-scale metabolic model of Komagataella phaffii GS115: subsystems with one or two reactions

Pantothenate and COA Biosynthesis
1. panthetheine-phosphate adenylyltransferase (PTPATim), EC 2.7.7.3
   H+ + ATP + Pantetheine 4'-phosphate → Diphosphate + Dephospho-CoA  (mitochondria)

Asparagine metabolism
1. L-asparaginase, extracellular (ASNNe), EC 3.5.1.1
   H2O + L-Asparagine → Ammonium + L-Aspartate  (extracellular space)
   Genes: PAS_chr2-2_0481
2. L-asparaginase (ASNN), EC 3.5.1.1
   H2O + L-Asparagine → Ammonium + L-Aspartate  (cytosol)
   Genes: PAS_chr3_0591 or PAS_chr2-2_0481

Nitrogen Metabolism
1. urea carboxylase (UREASE), EC 6.3.4.6
   ATP + Bicarbonate + Urea ⇌ H+ + Phosphate + Allophanate + ADP  (cytosol)
   Genes: PAS_chr4_0173
2. allophanate hydrolase (ALPHNH), EC 3.5.1.54
   H2O + 3 H+ + Allophanate → 2 CO2 + 2 Ammonium  (cytosol)
   Genes: PAS_chr4_0173